Biosynthesis of amino acids - Wolbachia endosymbiont strain TRS of Brugia malayi
KEGG pathway wbm01230
Organism: Wolbachia endosymbiont strain TRS of Brugia malayi (Prokaryotes > Bacteria > Alphaproteobacteria > Wolbachia)
The steps and any description are KEGG's general ones. This genome's genes are matched to them by orthology.
Class: Pathway map

This map presents a modular architecture of the biosynthesis pathways of twenty amino acids, which may be viewed as consisting of the core part and its extensions. The core part is the KEGG module for conversion of three-carbon compounds from glyceraldehyde-3P to pyruvate, together with the pathways around serine and glycine. This KEGG module is the most conserved one in the KEGG MODULE database and is found in almost all the completely sequenced genomes. The extensions are the pathways containing the reaction modules RM001, RM033, RM032, and RM002 for biosynthesis of branched-chain amino acids (left) and basic amino acids (bottom), and the pathways for biosynthesis of histidine and aromatic amino acids (top right). It is interesting to note that the so-called essential amino acids that cannot be synthesized in human and other organisms generally appear in these extensions. Furthermore, the bottom extension of basic amino acids appears to be most divergent containing multiple pathways for lysine biosynthesis and multiple gene sets for arginine biosynthesis.

[Citrate cycle, first carbon oxidation, oxaloacetate => 2-oxoglutarate (module M00010, complete in this genome)]
1) Oxaloacetate + Acetyl-CoA => Citrate. Citrate + CoA <=> Acetyl-CoA + H2O + Oxaloacetate (R00351, EC 2.3.3.1). Catalysed by citrate synthase: Wbm0735.
2) Citrate => Isocitrate. Citrate <=> cis-Aconitate + H2O (R01325, EC 4.2.1.3). Catalysed by aconitate hydratase A / 2-methylisocitrate dehydratase: Wbm0540. Then: Isocitrate <=> cis-Aconitate + H2O (R01900, EC 4.2.1.3). Catalysed by aconitate hydratase A / 2-methylisocitrate dehydratase: Wbm0540. Alternatively: Citrate <=> Isocitrate (R01324, EC 4.2.1.3). Catalysed by aconitate hydratase A / 2-methylisocitrate dehydratase: Wbm0540.
3) Isocitrate => 2-Oxoglutarate. Isocitrate + NADP+ <=> Oxalosuccinate + NADPH + H+ (R01899, EC 1.1.1.42). Catalysed by isocitrate dehydrogenase: Wbm0367. Then: Oxalosuccinate <=> 2-Oxoglutarate + CO2 (R00268, EC 1.1.1.42). Catalysed by isocitrate dehydrogenase: Wbm0367. Alternatively: Isocitrate + NADP+ <=> 2-Oxoglutarate + CO2 + NADPH + H+ (R00267, EC 1.1.1.42). Catalysed by isocitrate dehydrogenase: Wbm0367.

[Lysine biosynthesis, succinyl-DAP pathway, aspartate => lysine (module M00016, partly present)]
1) L-Aspartate => 4-Phospho-L-aspartate. ATP + L-Aspartate <=> ADP + 4-Phospho-L-aspartate (R00480, EC 2.7.2.4). Catalysed by aspartate kinase: Wbm0441.
2) 4-Phospho-L-aspartate => L-Aspartate 4-semialdehyde. L-Aspartate 4-semialdehyde + Orthophosphate + NADP+ <=> 4-Phospho-L-aspartate + NADPH + H+ (R02291, EC 1.2.1.11). Catalysed by aspartate-semialdehyde dehydrogenase: Wbm0042.
3) L-Aspartate 4-semialdehyde => (2S,4S)-4-Hydroxy-2,3,4,5-tetrahydrodipicolinate. L-Aspartate 4-semialdehyde + Pyruvate <=> (2S,4S)-4-Hydroxy-2,3,4,5-tetrahydrodipicolinate + H2O (R10147, EC 4.3.3.7). Catalysed by 4-hydroxy-tetrahydrodipicolinate synthase: Wbm0210.
4) (2S,4S)-4-Hydroxy-2,3,4,5-tetrahydrodipicolinate => 2,3,4,5-Tetrahydrodipicolinate. 2,3,4,5-Tetrahydrodipicolinate + NAD+ + H2O <=> (2S,4S)-4-Hydroxy-2,3,4,5-tetrahydrodipicolinate + NADH + H+ (R04198, EC 1.17.1.8). Catalysed by 4-hydroxy-tetrahydrodipicolinate reductase: Wbm0177. Alternatively: 2,3,4,5-Tetrahydrodipicolinate + NADP+ + H2O <=> (2S,4S)-4-Hydroxy-2,3,4,5-tetrahydrodipicolinate + NADPH + H+ (R04199, EC 1.17.1.8). Catalysed by 4-hydroxy-tetrahydrodipicolinate reductase: Wbm0177.
5) 2,3,4,5-Tetrahydrodipicolinate => N-Succinyl-2-L-amino-6-oxoheptanedioate. Succinyl-CoA + 2,3,4,5-Tetrahydrodipicolinate + H2O <=> CoA + N-Succinyl-2-L-amino-6-oxoheptanedioate (R04365, EC 2.3.1.117). Catalysed by 2,3,4,5-tetrahydropyridine-2,6-dicarboxylate N-succinyltransferase: Wbm0449.
6) N-Succinyl-2-L-amino-6-oxoheptanedioate => N-Succinyl-LL-2,6-diaminoheptanedioate. N-Succinyl-LL-2,6-diaminoheptanedioate + 2-Oxoglutarate <=> N-Succinyl-2-L-amino-6-oxoheptanedioate + L-Glutamate (R04475, EC 2.6.1.17). Catalysed by acetylornithine/N-succinyldiaminopimelate aminotransferase: Wbm0129.
7) N-Succinyl-LL-2,6-diaminoheptanedioate => LL-2,6-Diaminoheptanedioate. N-Succinyl-LL-2,6-diaminoheptanedioate + H2O <=> Succinate + LL-2,6-Diaminoheptanedioate (R02734, EC 3.5.1.18). Catalysed by succinyl-diaminopimelate desuccinylase: Wbm0568.
8) LL-2,6-Diaminoheptanedioate <=> meso-2,6-Diaminoheptanedioate (R02735, EC 5.1.1.7). Catalysed by diaminopimelate epimerase: Wbm0518.
9) meso-2,6-Diaminoheptanedioate => L-Lysine. Reaction R00451. No gene is listed for this step.

[Glycolysis, core module involving three-carbon compounds (module M00002, partly present)]
1) Glycerone phosphate <=> D-Glyceraldehyde 3-phosphate. D-Glyceraldehyde 3-phosphate <=> Glycerone phosphate (R01015, EC 5.3.1.1). Catalysed by triosephosphate isomerase (TIM): Wbm0408.
2) D-Glyceraldehyde 3-phosphate <=> 3-Phospho-D-glyceroyl phosphate. D-Glyceraldehyde 3-phosphate + Orthophosphate + NAD+ <=> 3-Phospho-D-glyceroyl phosphate + NADH + H+ (R01061, EC 1.2.1.12). Catalysed by glyceraldehyde 3-phosphate dehydrogenase (phosphorylating): Wbm0298.
3) 3-Phospho-D-glyceroyl phosphate <=> 3-Phospho-D-glycerate. ATP + 3-Phospho-D-glycerate <=> ADP + 3-Phospho-D-glyceroyl phosphate (R01512, EC 2.7.2.3). Catalysed by phosphoglycerate kinase: Wbm0684.
4) 3-Phospho-D-glycerate <=> 2-Phospho-D-glycerate. 2-Phospho-D-glycerate <=> 3-Phospho-D-glycerate (R01518, EC 5.4.2.12). Catalysed by 2,3-bisphosphoglycerate-independent phosphoglycerate mutase: Wbm0403.
5) 2-Phospho-D-glycerate <=> Phosphoenolpyruvate. 2-Phospho-D-glycerate <=> Phosphoenolpyruvate + H2O (R00658, EC 4.2.1.11). Catalysed by enolase 1/2/3: Wbm0119.
6) Phosphoenolpyruvate => Pyruvate. Reaction R00200. No gene is listed for this step.

[Pentose phosphate pathway, non-oxidative phase, fructose-6P => ribose-5P (module M00007, partly present)]
1) D-Fructose 6-phosphate + D-Glyceraldehyde 3-phosphate <=> D-Erythrose 4-phosphate + D-Xylulose 5-phosphate (R01067, EC 2.2.1.1). Catalysed by transketolase: Wbm0664.
2) D-Erythrose 4-phosphate + D-Fructose 6-phosphate <=> Sedoheptulose 7-phosphate + D-Glyceraldehyde 3-phosphate. Sedoheptulose 7-phosphate + D-Glyceraldehyde 3-phosphate <=> D-Erythrose 4-phosphate + D-Fructose 6-phosphate (R08575, EC 2.2.1.2). Catalysed by transaldolase: Wbm0686.
3) Sedoheptulose 7-phosphate + D-Glyceraldehyde 3-phosphate <=> D-Ribose 5-phosphate + D-Xylulose 5-phosphate (R01641, EC 2.2.1.1). Catalysed by transketolase: Wbm0664.
4) D-Xylulose 5-phosphate <=> D-Ribulose 5-phosphate. D-Ribulose 5-phosphate <=> D-Xylulose 5-phosphate (R01529, EC 5.1.3.1). Catalysed by ribulose-phosphate 3-epimerase: Wbm0236.
5) D-Ribulose 5-phosphate <=> D-Ribose 5-phosphate. Reaction R01056. No gene is listed for this step.

[Further reactions]
* L-Cystathionine => L-Homocysteine. L-Cystathionine + H2O <=> L-Homocysteine + Ammonia + Pyruvate (R01286, EC 4.4.1.13). Catalysed by cysteine-S-conjugate beta-lyase: Wbm0493.
* N-Acetyl-L-glutamate => N-Acetyl-L-glutamate 5-phosphate. ATP + N-Acetyl-L-glutamate <=> ADP + N-Acetyl-L-glutamate 5-phosphate (R02649, EC 2.7.2.8). Catalysed by acetylglutamate kinase: Wbm0356.
* N-Acetyl-L-glutamate 5-semialdehyde => N-Acetylornithine. N-Acetylornithine + 2-Oxoglutarate <=> N-Acetyl-L-glutamate 5-semialdehyde + L-Glutamate (R02283, EC 2.6.1.11). Catalysed by acetylornithine/N-succinyldiaminopimelate aminotransferase: Wbm0129.
* L-Methionine => S-Adenosyl-L-methionine. Orthophosphate + Diphosphate + S-Adenosyl-L-methionine <=> ATP + L-Methionine + H2O (R00177, EC 2.5.1.6). Catalysed by S-adenosylmethionine synthetase: Wbm0699.
* D-Fructose 1,6-bisphosphate <=> D-Glyceraldehyde 3-phosphate. D-Fructose 1,6-bisphosphate <=> Glycerone phosphate + D-Glyceraldehyde 3-phosphate (R01068, EC 4.1.2.13). Catalysed by fructose-bisphosphate aldolase, class I: Wbm0097.
* Phenylpyruvate => L-Phenylalanine. L-Phenylalanine + 2-Oxoglutarate <=> Phenylpyruvate + L-Glutamate (R00694, EC 2.6.1.1). Catalysed by aspartate aminotransferase: Wbm0002.
* 3-(4-Hydroxyphenyl)pyruvate => L-Tyrosine. L-Tyrosine + 2-Oxoglutarate <=> 3-(4-Hydroxyphenyl)pyruvate + L-Glutamate (R00734, EC 2.6.1.1). Catalysed by aspartate aminotransferase: Wbm0002.
* D-Ribose 5-phosphate => 5-Phospho-alpha-D-ribose 1-diphosphate. ATP + D-Ribose 5-phosphate <=> AMP + 5-Phospho-alpha-D-ribose 1-diphosphate (R01049, EC 2.7.6.1). Catalysed by ribose-phosphate pyrophosphokinase: Wbm0103.
* L-Aspartate <=> Oxaloacetate. L-Aspartate + 2-Oxoglutarate <=> Oxaloacetate + L-Glutamate (R00355, EC 2.6.1.1). Catalysed by aspartate aminotransferase: Wbm0002.
* L-Glutamate => L-Glutamine. ATP + L-Glutamate + Ammonia <=> ADP + Orthophosphate + L-Glutamine (R00253, EC 6.3.1.2). Catalysed by glutamine synthetase: Wbm0275.
* Glycine <=> L-Serine. 5,10-Methylenetetrahydrofolate + Glycine + H2O <=> Tetrahydrofolate + L-Serine (R00945, EC 2.1.2.1). Catalysed by glycine hydroxymethyltransferase: Wbm0005.

[Modules complete in this genome]
* Citrate cycle, first carbon oxidation, oxaloacetate => 2-oxoglutarate (M00010)
* PRPP biosynthesis, ribose-5P => PRPP (M00005)
